One subsystem of 35790.36 (emmamglass/Bacterial_Pathogens_GENRE_Database), a genome-scale metabolic model of Rickettsia japonica: 21 reactions and 25 genes.
The model file names no subsystems; reactions are grouped by the subsystem or pathway that their identifiers have in BiGG, VMH, KEGG or MetaCyc, so a group may be only a fragment of its pathway.
Identifiers like rhe:Rh054_04500 are KEGG genes, often of other species, which seem to stand in for this genome's matching genes.

reaction | equation | compartment | EC | gene rule | PMID
L-Tyrosine:tRNA(Tyr) ligase (AMP-forming) | L-Tyrosine + tRNA(Tyr) + ATP <=> L-Tyrosyl-tRNA(Tyr) + PPi + AMP + H+ | cytosol | 6.1.1.1 | rhe:Rh054_04500 | -
Isoleucyl-tRNA synthetase | L-Isoleucine + tRNA(Ile) + ATP <=> L-Isoleucyl-tRNA(Ile) + PPi + AMP + H+ | cytosol | 6.1.1.5 | gxl:H845_2502 or rja:RJP_0691 | -
Arginyl-tRNA synthetase | L-Arginine + tRNA(Arg) + ATP <=> L-Arginyl-tRNA + PPi + AMP + H+ | cytosol | 6.1.1.19 | rja:RJP_0069 | -
Histidyl-tRNA synthetase | L-Histidine + tRNA(His) + ATP <=> L-Histidyl-tRNA(His) + PPi + AMP + H+ | cytosol | 6.1.1.21 | rja:RJP_0328 | -
L-Threonine:tRNA(Thr) ligase (AMP-forming) | L-Threonine + tRNA(Thr) + ATP <=> L-Threonyl-tRNA(Thr) + PPi + AMP + 2 H+ | cytosol | 6.1.1.3 | rja:RJP_0235 | -
Glycine:tRNA(Gly) ligase (AMP-forming) | tRNA(Gly) + ATP + Glycine <=> Glycyl-tRNA(Gly) + PPi + AMP + H+ | cytosol | 6.1.1.14 | rja:RJP_0966 or rja:RJP_0967 | -
L-Phenylalanine:tRNA(Ala) ligase (AMP-forming) | tRNA(Phe) + ATP + L-Phenylalanine <=> L-Phenylalanyl-tRNA(Phe) + PPi + AMP + H+ | cytosol | 6.1.1.20 | rja:RJP_0448 or rri:A1G_03285 or rja:RJP_0449 | -
L-Serine:tRNA(Ser) ligase (AMP-forming) | tRNA(Ser) + ATP + L-Serine <=> L-Seryl-tRNA(Ser) + PPi + AMP + 2 H+ | cytosol | 6.1.1.11 | rja:RJP_0896 | -
L-Methionine:tRNAMet ligase (AMP-forming) | L-Methionine + tRNA(Met) + ATP <=> L-Methionyl-tRNA + PPi + AMP + H+ | cytosol | 6.1.1.10 | rja:RJP_0788 | -
L-Cysteine:tRNA(Cys) ligase (AMP-forming) | tRNA(Cys) + ATP + L-Cysteine <=> L-Cysteinyl-tRNA(Cys) + PPi + AMP + H+ | cytosol | 6.1.1.16 | rja:RJP_0086 or gdi:GDI2199 | -
L-Leucine:tRNA(Leu) ligase (AMP-forming) | L-Leucine + tRNA(Leu) + ATP <=> L-Leucyl-tRNA + PPi + AMP + H+ | cytosol | 6.1.1.4 | rja:RJP_0452 | -
Aspartyl-tRNA synthetase | tRNA(Asp) + ATP + L-Aspartate <=> L-Aspartyl-tRNA(Asp) + PPi + AMP + H+ | cytosol | 6.1.1.12, 6.1.1.23 | rja:RJP_0149 | -
Alanine---Trna Ligase | tRNA(Ala) + ATP + L-Alanine <=> L-Alanyl-tRNA + PPi + AMP + H+ | cytosol | 6.1.1.7 | rja:RJP_0975 | -
L-Lysine:tRNALys ligase (AMP-forming) | tRNA(Lys) + ATP + L-Lysine <=> L-Lysyl-tRNA + PPi + AMP | cytosol | 6.1.1.6 | rja:RJP_0399 | -
L-Tryptophan -tRNA(Trp) ligase (AMP-forming) | L-Tryptophan + tRNA(Trp) + ATP <=> L-Tryptophanyl-tRNA(Trp) + PPi + AMP + H+ | cytosol | 6.1.1.2 | rja:RJP_0565 | -
L-Proline:tRNA(Pro) ligase (AMP-forming) | tRNA(Pro) + L-Proline + ATP <=> L-Prolyl-tRNA(Pro) + PPi + AMP + 2 H+ | cytosol | 6.1.1.15 | rja:RJP_0413 | -
L-Valine:tRNAVal ligase (AMP-forming) | tRNA(Val) + ATP + L-Valine <=> L-Valyl-tRNA(Val) + PPi + AMP + H+ | cytosol | 6.1.1.9 | rja:RJP_0793 | -
Asparaginyl-Trna Synthetase, Miotchondrial | ATP + L-Asparagine + tRNA(Asn) <=> PPi + AMP + H+ + Asn-tRNA(Asn) | cytosol | 6.1.1.22 | - | -
Asp-tRNA(Asn):L-glutamine amido-ligase (ADP-forming) | Asn-tRNA(Asn) + ADP + Phosphate + L-Glutamate + 2 H+ <=> Asp-tRNA(Asn) + H2O + ATP + L-Glutamine | cytosol | 6.3.5.6 | rja:RJP_0157 or rja:RJP_0155 or rja:RJP_0156 | -
Glu-Trna(Gln):L-Glutamine Amido-Ligase(Adp-Forming) | Glu-tRNA(Gln) + H2O + ATP + L-Glutamine <=> Gln-tRNA(Gln) + ADP + Phosphate + L-Glutamate + H+ | cytosol | 6.3.5.7 | rja:RJP_0157 or rja:RJP_0155 or rja:RJP_0156 | -
Glutamate-Trna Ligase (Glutamyl-Trna Synthetase) (Glurs), Putative | ATP + L-Glutamate + tRNA(Gln) <=> PPi + AMP + Glu-tRNA(Gln) | cytosol | 6.1.1.24 | - | -

Subsystem: Aminoacyl-tRNA biosynthesis